One subsystem of KBase model GCF_000525655.1, a genome-scale metabolic model of Corynebacterium falsenii DSM 44353: 18 reactions.
The model file names no subsystems; reactions are grouped by the subsystem or pathway that their identifiers have in BiGG, VMH, KEGG or MetaCyc, so a group may be only a fragment of its pathway.

reaction | equation | compartment | EC | gene rule | PMID
(R)-3-Hydroxytetradecanoly-[acyl-carrier-protein]:UDP-N-acetyl-glucosamine 3-O-(3-hydroxytetradecanoyl)transferase | UDP-N-acetylglucosamine + H+ + HMA → UDP-3-O-(beta-hydroxymyristoyl)-N-acetylglucosamine + ACP | cytosol | 2.3.1.129 | - | -
UDP-3-O-[(3R)-3-hydroxymyristoyl]-N-acetylglucosamine amidohydrolase | H2O + UDP-3-O-(beta-hydroxymyristoyl)-N-acetylglucosamine → Acetate + UDP-3-O-(beta-hydroxymyristoyl)-D-glucosamine | cytosol | 3.5.1.108 | - | -
(3R)-3-hydroxymyristoyl-[acyl-carrier protein]:UDP-3-O-[(3R)-3-hydroxymyristoyl]-alpha-D-glucosamine N-acetyltransferase | UDP-3-O-(beta-hydroxymyristoyl)-D-glucosamine + HMA → UDP-2,3-bis(3-hydroxytetradecanoyl)glucosamine + ACP | cytosol | 2.3.1.191 | - | -
UDP-2,3-bis(3-hydroxytetradecanoyl)glucosamine:2,3-bis-(3-hydroxytetradecanoyl)-alpha-D-glucosaminyl-1-phosphate 2,3-bis(3-hydroxytetradecanoyl)-glucosaminyltransferase | UDP-2,3-bis(3-hydroxytetradecanoyl)glucosamine + Lipid X → UDP + Lipid A disaccharide | cytosol | 2.4.1.182 | - | -
ATP:2,3,2',3'-tetrakis(3-hydroxytetradecanoyl)-D-glucosaminyl-beta-D-1,6-glucosaminyl-alpha-phosphate 4-O'-phosphotransferase | ATP + Lipid A disaccharide → ADP + H+ + Lipid IV(A) | cytosol | 2.7.1.130 | - | -
CMP-3-deoxy-D-manno-oct-2-ulosonate:lipid IVA 3-deoxy-D-manno-oct-2-ulosonate transferase | CMP-KDO + Lipid IV(A) → CMP + H+ + KDO-lipid IV(A) | cytosol | 2.4.99.12 | - | -
CMP-3-deoxy-D-manno-oct-2-ulosonate:(KDO)-lipid IVA 3-deoxy-D-manno-oct-2-ulosonate transferase | CMP-KDO + KDO-lipid IV(A) → CMP + H+ + kdo2-lipid iva | cytosol | 2.4.99.13 | - | -
Endotoxin Synthesis (lauroyl transferase) | kdo2-lipid iva + Dodecanoyl-ACP → Lauroyl-KDO2-lipid IV(A) + ACP | cytosol | 2.3.1.-, 2.3.1.241 | - | -
Endotoxin Synthesis (myristoyl transferase) | Lauroyl-KDO2-lipid IV(A) + Myristoyl-ACP → kdo2-lipid a + ACP | cytosol | 2.3.1.- | - | -
UDP-2,3-bis[(3R)-3-hydroxymyristoyl]-alpha-D-glucosamine 2,3-bis[(3R)-3-hydroxymyristoyl]-beta-D-glucosaminyl 1-phosphate phosphohydrolase | H2O + UDP-2,3-bis(3-hydroxytetradecanoyl)glucosamine → 2 H+ + UMP + Lipid X | cytosol | 3.6.1.54 | - | -
phosphoenolpyruvate:D-arabinose-5-phosphate C-(1-carboxyvinyl)transferase (phosphate-hydrolysing, 2-carboxy-2-oxoethyl-forming) | H2O + Phosphoenolpyruvate + D-Arabinose5-phosphate → Phosphate + 3-Deoxy-D-manno-octulosonate8-phosphate | cytosol | 2.5.1.55, 4.1.2.16 | - | -
3-Deoxy-D-manno-octulosonate-8-phosphate 8-phosphohydrolase | H2O + 3-Deoxy-D-manno-octulosonate8-phosphate → Phosphate + KDO | cytosol | 3.1.3.45 | - | -
CTP:3-deoxy-D-manno-octulosonate cytidylyltransferase | CTP + KDO → PPi + H+ + CMP-KDO | cytosol | 2.7.7.38 | - | -
D-glycero-beta-D-manno-heptose-7-phosphate aldose-ketose-isomerase | Sedoheptulose7-phosphate → D-Glycero-D-manno-heptose7-phosphate | cytosol | 5.3.1.28 | - | -
ATP:D-glycero-beta-D-manno-heptose 7-phosphate 1-phosphotransferase | ATP + D-Glycero-D-manno-heptose7-phosphate → ADP + H+ + D-Glycero-D-manno-heptose1-7-bisphosphate | cytosol | 2.7.1.167 | - | -
D-glycero-beta-D-manno-heptose 1,7-bisphosphate 7-phosphohydrolase | H2O + D-Glycero-D-manno-heptose1-7-bisphosphate → Phosphate + D-Glycero-D-manno-heptose1-phosphate | cytosol | 3.1.3.82 | - | -
ATP:D-glycero-beta-D-manno-heptose 1-phosphate adenylyltransferase | ATP + D-Glycero-D-manno-heptose1-phosphate → PPi + ADP-D-glycero-D-manno-heptose | cytosol | 2.7.7.70 | - | -
ADP-D-glycero-D-manno-heptose 6-epimerase | ADP-D-glycero-D-manno-heptose → ADP-L-glycero-D-manno-heptose | cytosol | 5.1.3.20 | - | -

Subsystem: Lipopolysaccharide biosynthesis